Lipopolysaccharide biosynthesis in Acidaminococcus fermentans DSM 20731
Subsystem of Acidaminococcus fermentans DSM 20731 (cgj-tang/MAMBO_MCMC_run), a genome-scale metabolic model of Acidaminococcus fermentans DSM 20731. It holds 4 reactions and 4 genes.
The model file names no subsystems; reactions are grouped by the subsystem or pathway that their identifiers have in BiGG, VMH, KEGG or MetaCyc, so a group may be only a fragment of its pathway.

1. 3-deoxy-D-manno-octulosonic acid transferase, EC 2.4.99.13
   CMP-3-deoxy-D-manno-octulosonate + KDO-lipid IV(A) <=> CMP + H+ + KDO(2)-lipid IV(A)  (cytosol)
   Genes: g.2555.peg.797 [g134]

2. 3-deoxy-D-manno-octulosonic-acid 8-phosphate synthease, reversible, EC 2.5.1.55
   D-Arabinose 5-phosphate + H2O + Phosphoenolpyruvate <=> 3-Deoxy-D-manno-octulosonate 8-phosphate + phosphate  (cytosol)
   Genes: g.2555.peg.21 [g336]

3. sedoheptulose 7-phosphate isomerase (reversible), EC 5.3.1.-
   Sedoheptulose 7-phosphate <=> D-Glycero-D-manno-heptose 7-phosphate  (cytosol)
   Genes: Unknown [g11]

4. dTDP-4-dehydrorhamnose reductase, reversible, EC 1.1.1.133
   dTDP-4-dehydro-6-deoxy-L-mannose(2-) + H+ + NADPH <=> dTDP-L-rhamnose + NADP+  (cytosol)
   Genes: g.2555.peg.1173 [g479] or g.2555.peg.1173 [g479]

Genes: g.2555.peg.797, g.2555.peg.21, Unknown, g.2555.peg.1173